# Cardiolipin Biosynthesis CL(16:0/16:0/i-17:0/19:0) (SMP0223536)

Organism: Homo sapiens
Category: Metabolite Pathway / Metabolic

## Description
Cardiolipin (CL) is an important component of the inner mitochondrial membrane where it constitutes about 20% of the total lipid composition. It is essential for the optimal function of numerous enzymes that are involved in mitochondrial energy metabolism (Wikipedia). Cardiolipin biosynthesis occurs mainly in the mitochondria, but there also exists an alternative synthesis route for CDP-diacylglycerol that takes place in the endoplasmic reticulum. This second route may supplement this pathway. All membrane-localized enzymes are coloured dark green in the image. First, dihydroxyacetone phosphate (or glycerone phosphate) from glycolysis is used by the cytosolic enzyme glycerol-3-phosphate dehydrogenase [NAD(+)] to synthesize sn-glycerol 3-phosphate. Second, the mitochondrial outer membrane enzyme glycerol-3-phosphate acyltransferase esterifies an acyl-group to the sn-1 position of sn-glycerol 3-phosphate to form 1-acyl-sn-glycerol 3-phosphate (lysophosphatidic acid or LPA). Third, the enzyme 1-acyl-sn-glycerol-3-phosphate acyltransferase converts LPA into phosphatidic acid (PA or 1,2-diacyl-sn-glycerol 3-phosphate) by esterifying an acyl-group to the sn-2 position of the glycerol backbone. PA is then transferred to the inner mitochondrial membrane to continue cardiolipin synthesis. Fourth, magnesium-dependent phosphatidate cytidylyltransferase catalyzes the conversion of PA into CDP-diacylglycerol. Fifth, CDP-diacylglycerol--glycerol-3-phosphate 3-phosphatidyltransferase synthesizes phosphatidylglycerophosphate (PGP). Sixth, phosphatidylglycerophosphatase and protein-tyrosine phosphatase dephosphorylates PGP to form phosphatidylglycerol (PG). Last, cardiolipin synthase catalyzes the synthesis of cardiolipin by transferring a phosphatidyl group from a second CDP-diacylglycerol to PG. It requires a divalent metal cation cofactor.

## Reactions among these elements
1. Dihydroxyacetone phosphate + NADH => Glycerol 3-phosphate + NAD; enzyme: Glycerol-3-phosphate dehydrogenase [NAD(+)], cytoplasmic (GPD1)

## Proteins
Glycerol-3-phosphate dehydrogenase [NAD(+)], cytoplasmic (GPD1, P21695); 1-Acyl-sn-glycerol-3-phosphate acyltransferase epsilon (AGPAT5, Q9NUQ2); Phosphatidate cytidylyltransferase 2 (CDS2, O95674); CDP-diacylglycerol--glycerol-3-phosphate 3-phosphatidyltransferase, mitochondrial (PGS1, Q32NB8); Phosphatidylglycerophosphatase and protein-tyrosine phosphatase 1 (PTPMT1, Q8WUK0); Cardiolipin synthase (CRLS1, Q9UJA2); Glycerol-3-phosphate acyltransferase

## Genes in the diagram
GPAM

## Metabolites
CDP-DG(14:0/14:0); CDP-DG(16:0/14:0); Coenzyme A; Cytidine monophosphate; Cytidine triphosphate; Dihydroxyacetone phosphate; Glycerol 3-phosphate; Hydrogen Ion; LysoPA(16:0/0:0); NAD; NADH; Oleoyl-CoA; PA(16:0/14:0); PG(16:0/16:0); PGP(16:0/14:0); Phosphate; Pyrophosphate; Tetradecanoyl-CoA ; Water

## References
PMID 16678169, PMID 21173190, PMID 22409430, PMID 18238778, PMID 16460752, PMID 24549054, PMID 7772607, PMID 14702039, PMID 17974005